norspermidine biosynthesis in an organism or community that the file does not name
Subsystem of SGB_021 (petemeng/metagenomics-best-practices), a genome-scale metabolic model of an organism or community that the file does not name. It holds 3 reactions and 3 genes.

1. ATP:L-aspartate 4-phosphotransferase, EC 2.7.2.4
   ATP + L-Aspartate ⇌ ADP + 4-Phospho-L-aspartate  (cytosol)
   Genes: SGB_021__k141_37908_3
   KEGG R00480; MetaNetX MNXR96085

2. L-Aspartate-4-semialdehyde:NADP+ oxidoreductase (phosphorylating), EC 1.2.1.11
   Phosphate + NADP + L-Aspartate4-semialdehyde ⇌ H+ + NADPH + 4-Phospho-L-aspartate  (cytosol)
   Genes: SGB_021__k141_33811_4
   KEGG R02291; MetaNetX MNXR96039

3. L-2,4-diaminobutyrate:2-oxoglutarate 4-aminotransferase, EC 2.6.1.76
   L-Glutamate + L-Aspartate4-semialdehyde ⇌ 2-Oxoglutarate + L-2,4-Diaminobutyrate  (cytosol)
   Genes: SGB_021__k141_13123_2
   KEGG R06977; MetaNetX MNXR97074